iJL208 with inactive CHTNDAe (jclachance/iJL208): Amino acid salvage
Organism: an organism or community that the file does not name
17 reactions and 7 genes.

1. aminopeptidase
   L-alanyl-L-aspartate + H2O ⇌ L-Alanine + L-Aspartate  (cytosol)
   Genes: Mfl056 or (pepA and pepA and pepA) or map or Mfl241 or Mfl379

2. aminopeptidase
   H2O + met-L-ala-L ⇌ L-Alanine + L-Methionine  (cytosol)
   Genes: Mfl056 or (pepA and pepA and pepA) or map or Mfl241 or Mfl379

3. aminopeptidase
   ala-L-gln-L + H2O ⇌ L-Alanine + L-Glutamine  (cytosol)
   Genes: Mfl056 or (pepA and pepA and pepA) or map or Mfl241 or Mfl379

4. aminopeptidase
   ala-L-glu-L + H2O ⇌ L-Alanine + L-Glutamate  (cytosol)
   Genes: Mfl056 or (pepA and pepA and pepA) or map or Mfl241 or Mfl379

5. aminopeptidase
   L-alanylglycine + H2O ⇌ L-Alanine + Glycine  (cytosol)
   Genes: Mfl056 or (pepA and pepA and pepA) or map or Mfl241 or Mfl379

6. aminopeptidase
   Alanylhistidine + H2O ⇌ L-Alanine + L-Histidine  (cytosol)
   Genes: Mfl056 or (pepA and pepA and pepA) or map or Mfl241 or Mfl379

7. aminopeptidase
   N-L-Alanyl-L-leucine + H2O ⇌ L-Alanine + L-Leucine  (cytosol)
   Genes: Mfl056 or (pepA and pepA and pepA) or map or Mfl241 or Mfl379

8. aminopeptidase
   N-L-alanyl-L-threonine + H2O ⇌ L-Alanine + L-Threonine  (cytosol)
   Genes: Mfl056 or (pepA and pepA and pepA) or map or Mfl241 or Mfl379

9. aminopeptidase
   glycyl-L-glutamic acid + H2O ⇌ L-Glutamate + Glycine  (cytosol)
   Genes: Mfl056 or (pepA and pepA and pepA) or map or Mfl241 or Mfl379

10. aminopeptidase
   N-Glycyl-L-methionine + H2O ⇌ Glycine + L-Methionine  (cytosol)
   Genes: Mfl056 or (pepA and pepA and pepA) or map or Mfl241 or Mfl379

11. aminopeptidase
   N-glycyl-L-aspartic acid + H2O ⇌ L-Aspartate + Glycine  (cytosol)
   Genes: Mfl056 or (pepA and pepA and pepA) or map or Mfl241 or Mfl379

12. aminopeptidase
   L-Proline, 1-glycyl- + H2O ⇌ Glycine + L-Proline  (cytosol)
   Genes: Mfl056 or (pepA and pepA and pepA) or map or Mfl241 or Mfl379

13. aminopeptidase
   glycyl-L-asparagine + H2O ⇌ L-Asparagine + Glycine  (cytosol)
   Genes: Mfl056 or (pepA and pepA and pepA) or map or Mfl241 or Mfl379

14. aminopeptidase
   L-Glycylglutamine + H2O ⇌ L-Glutamine + Glycine  (cytosol)
   Genes: Mfl056 or (pepA and pepA and pepA) or map or Mfl241 or Mfl379

15. glycine hydroxymethyltransferase, reversible, EC 2.1.2.1
   L-Serine + 5,6,7,8-Tetrahydrofolate ⇌ Glycine + H2O + 5,10-Methylenetetrahydrofolate  (cytosol)
   Genes: glyA

16. membrane alanyl aminopeptidase
   Cys-Gly + H2O ⇌ L-Cysteine + Glycine  (cytosol)

17. pyrroline-5-carboxylate reductase, EC 1.5.1.2
   1-Pyrroline-5-carboxylate + 2 H+ + NADPH → NADP+ + L-Proline  (cytosol)
   Genes: Mfl045